AGORA2 Streptococcus mutans TCI 222: Terpenoid backbone biosynthesis
Organism: Streptococcus mutans TCI 222
6 reactions and 3 genes.

1. 4-(cytidine 5-diphospho)-2-C-methyl-D-erythritol kinase (CDPMEK), EC 2.7.1.148
   4-(cytidine 5-diphospho)-2-C-methyl-D-erythritol + ATP → 2-phospho-4-(cytidine 5-diphospho)-2-C-methyl-D-erythritol + ADP + H+  (cytosol)
   Genes: KA9_RS0108670

2. Hexaprenyl-pyrophosphate-synthase (IPFPHS), EC 2.5.1.83
   Farnesyl diphosphate + 3 Isopentenyl diphosphate → all-trans-Hexaprenyl diphosphate + 3 Diphosphate  (cytosol)

3. trans-hexaprenyltranstransferase (HEXTT), EC 2.5.1.30
   all-trans-Hexaprenyl diphosphate + Isopentenyl diphosphate → all-trans-Heptaprenyl diphosphate + Diphosphate  (cytosol)

4. all-trans-Heptaprenyltransferase (HETT), EC 2.5.1.90
   all-trans-Heptaprenyl diphosphate + Isopentenyl diphosphate → all-trans-Octaprenyl diphosphate + Diphosphate  (cytosol)

5. dimethylallyl-diphosphate:leachianone-G 2-dimethylallyltransferase (LCNGDMAT)
   Dimethylallyl diphosphate + Leachianone G ⇌ Diphosphate + Sophoraflavanone G  (cytosol)
   Genes: KA9_RS0106485

6. S-prenyl-L-cysteine:oxygen oxidoreductase (PCYSOR)
   H2O + O2 + Prenyl-L-cysteine → L-cysteine + Hydrogen peroxide + Prenal  (cytosol)
   Genes: msrA